iJB785 (BioModels BIOMD0000001083): Nicotinate and nicotinamide metabolism
Organism: an unnamed organism
12 reactions and 12 genes.
The model assigns no subsystems; reactions are grouped by the KEGG pathway of their KEGG reaction, so a group may be only a fragment of its pathway.

reaction | equation | compartment | EC | gene rule | PMID
NMN synthetase | H+ + Nicotinamide + 5-Phospho-alpha-D-ribose 1-diphosphate ⇌ NMN + Diphosphate | cytosol | 2.4.2.12 | SYNPCC7942_RS01045 | -
Nicotinamide-nucleotide adenylyltransferase | ATP + H+ + NMN ⇌ NAD+ + Diphosphate | cytosol | 2.7.7.18, 2.7.7.1 | SYNPCC7942_RS01040 or SYNPCC7942_RS00540 | -
Nicotinamide-nucleotide amidase | H2O + NMN → Ammonium + Nicotinate D-ribonucleotide | cytosol | 3.5.1.42 | SYNPCC7942_RS01425 | -
Nicotinic acid mononucleotide pyrophosphorylase | ATP + H2O + Nicotinate + 5-Phospho-alpha-D-ribose 1-diphosphate ⇌ ADP + Nicotinate D-ribonucleotide + Phosphate + Diphosphate | cytosol | 6.3.4.21 | SYNPCC7942_RS01045 | -
Nicotinate-nucleotide adenylyltransferase | ATP + H+ + Nicotinate D-ribonucleotide ⇌ Deamino-NAD+ + Diphosphate | cytosol | 2.7.7.18, 2.7.7.1 | SYNPCC7942_RS01040 or SYNPCC7942_RS00540 | -
Nicotinate-mononucleotide adenylyltransferase | ATP + Deamino-NAD+ + L-Glutamine + H2O → AMP + L-Glutamate + H+ + NAD+ + Diphosphate | cytosol | 6.3.5.1 | SYNPCC7942_RS00535 | -
L-aspartate oxidase | L-Aspartate + O2 → Hydrogen peroxide + H+ + Iminoaspartate | cytosol | 1.4.3.16 | SYNPCC7942_RS09540 | -
Quinolinate synthase | Dihydroxyacetone phosphate + Iminoaspartate → 2 H2O + Phosphate + Quinolinate | cytosol | 2.5.1.72 | SYNPCC7942_RS07410 | -
Nicotinate-nucleotide diphosphorylase (carboxylating) | 2 H+ + 5-Phospho-alpha-D-ribose 1-diphosphate + Quinolinate → CO2 + Nicotinate D-ribonucleotide + Diphosphate | cytosol | 2.4.2.19 | SYNPCC7942_RS04890 | -
NAD kinase | ATP + NAD+ → ADP + H+ + NADP+ | cytosol | 2.7.1.23 | ppnK or ppnK | -
NAD transhydrogenase | NAD+ + NADPH ⇌ NADH + NADP+ | cytosol | 1.6.1.3, 1.6.1.2, 1.6.1.1 | SYNPCC7942_RS08215 and SYNPCC7942_RS08220 and SYNPCC7942_RS08225 | -
NAD diphosphatase | H2O + NAD+ → AMP + 2 H+ + NMN | cytosol | 3.6.1.22, 3.6.1.9 | SYNPCC7942_RS01040 | -

Genes: SYNPCC7942_RS01045, SYNPCC7942_RS00535, SYNPCC7942_RS01040, SYNPCC7942_RS00540, SYNPCC7942_RS01425, SYNPCC7942_RS09540, SYNPCC7942_RS04890, ppnK, SYNPCC7942_RS08215, SYNPCC7942_RS08220, SYNPCC7942_RS08225, SYNPCC7942_RS07410